Threonine and Lysine Metabolism in an organism or community that the file does not name
Subsystem of iEZ481_PCA_Gluc (JuBiotech/Supplement_to_Heinzel_et_al._MaxEnt_2024), a genome-scale metabolic model of an organism or community that the file does not name. It holds 13 reactions and 13 genes.

1. lysC
   atp + asp-L -> adp + 4pasp  (cytoplasm)
   Genes: lysC

2. asd
   nadph + 4pasp -> 2 h + pi + nadp + aspsa  (cytoplasm)
   Genes: asd

3. dapA
   pyr + aspsa -> 2 h2o + 23dhdp  (cytoplasm)
   Genes: dapA

4. dapB
   h + nadph + 23dhdp -> nadp + thdp  (cytoplasm)
   Genes: dapB

5. dapD
   h2o + succoa + thdp -> coa + sl2a6o  (cytoplasm)
   Genes: dapD

6. dapC
   glu-L + sl2a6o <-> akg + sl26da  (cytoplasm)
   Genes: dapC

7. dapE
   h2o + sl26da -> suc + 26dap-LL  (cytoplasm)
   Genes: dapE

8. dapF
   26dap-LL -> 26dap-M  (cytoplasm)
   Genes: dapF

9. lysA
   26dap-M -> co2 + lys-L  (cytoplasm)
   Genes: lysA

10. ddh
   h + nadph + nh3 + thdp -> nadp + 26dap-M  (cytoplasm)
   Genes: ddh

11. hom
   h + nadph + aspsa -> nadp + hom-L  (cytoplasm)
   Genes: hom

12. thrB
   atp + hom-L -> adp + phom  (cytoplasm)
   Genes: thrB

13. thrC
   h2o + phom -> 3 h + pi + thr-L  (cytoplasm)
   Genes: thrC